A KEGG organism pathway
Organism: Sphingobacterium siyangense (Prokaryotes > Bacteria > Bacteroidota > Sphingobacterium) (part 3 of 7)
Derived from the reference map by orthology, which does not show that the pathway is active here.

Reaction sequence 33
1) Octanoyl-[acp] <=> [Lipoyl-carrier protein E2]-N6-octanoyl-L-lysine. Octanoyl-[acp] + Lipoyl-carrier protein E2 <=> [Lipoyl-carrier protein E2]-N6-octanoyl-L-lysine + Acyl-carrier protein (R12427, EC 2.3.1.181). Catalysed by lipoyl(octanoyl) transferase: lipB (JVX97_04480).
2) [Lipoyl-carrier protein E2]-N6-octanoyl-L-lysine <=> Enzyme N6-(dihydrolipoyl)lysine. [Lipoyl-carrier protein E2]-N6-octanoyl-L-lysine + [Fe-S] cluster scaffold protein carrying a [4Fe-4S]2+ cluster + 2 S-Adenosyl-L-methionine + 2 Reduced [2Fe-2S] ferredoxin + 8 H+ <=> Enzyme N6-(dihydrolipoyl)lysine + [Fe-S] cluster scaffold protein + 2 Hydrogen sulfide + 4 Fe2+ + 2 L-Methionine + 2 5'-Deoxyadenosine + 2 Oxidized [2Fe-2S] ferredoxin (R12423, EC 2.8.1.8). Catalysed by lipoyl synthase: lipA (JVX97_28655).
3) From the substrate of step 1: Octanoyl-[acp] <=> [Glycine cleavage system H]-N6-octanoyl-L-lysine. Octanoyl-[acp] + Glycine cleavage system H <=> [Glycine cleavage system H]-N6-octanoyl-L-lysine + Acyl-carrier protein (R12428, EC 2.3.1.181). Catalysed by lipoyl(octanoyl) transferase: lipB.
4) [Glycine cleavage system H]-N6-octanoyl-L-lysine <=> Dihydrolipoylprotein. [Glycine cleavage system H]-N6-octanoyl-L-lysine + [Fe-S] cluster scaffold protein carrying a [4Fe-4S]2+ cluster + 2 S-Adenosyl-L-methionine + 2 Reduced [2Fe-2S] ferredoxin + 8 H+ <=> Dihydrolipoylprotein + [Fe-S] cluster scaffold protein + 2 Hydrogen sulfide + 4 Fe2+ + 2 L-Methionine + 2 5'-Deoxyadenosine + 2 Oxidized [2Fe-2S] ferredoxin (R12424, EC 2.8.1.8). Catalysed by lipoyl synthase: lipA.

Reaction sequence 34
1) L-Ornithine <=> L-Glutamate 5-semialdehyde. L-Ornithine + 2-Oxoglutarate <=> L-Glutamate 5-semialdehyde + L-Glutamate (R00667, EC 2.6.1.13). Catalysed by ornithine--oxo-acid transaminase: rocD (JVX97_16985).
2) L-Glutamate 5-semialdehyde <=> (S)-1-Pyrroline-5-carboxylate. L-Glutamate 5-semialdehyde <=> (S)-1-Pyrroline-5-carboxylate + H2O (R03314). Non-enzymatic.
3) (S)-1-Pyrroline-5-carboxylate <=> L-Proline. L-Proline + NAD+ <=> (S)-1-Pyrroline-5-carboxylate + NADH + H+ (R01248, EC 1.5.1.2). Catalysed by pyrroline-5-carboxylate reductase: proC (JVX97_00375). Alternatively: L-Proline + NADP+ <=> (S)-1-Pyrroline-5-carboxylate + NADPH + H+ (R01251, EC 1.5.1.2). Catalysed by pyrroline-5-carboxylate reductase: proC.
4) L-Proline <=> (S)-1-Pyrroline-5-carboxylate. L-Proline + Quinone <=> (S)-1-Pyrroline-5-carboxylate + Hydroquinone (R01253, EC 1.5.5.2). Catalysed by proline dehydrogenase: JVX97_14360, JVX97_21290.

Reaction sequence 35
1) 5-(2-Hydroxyethyl)-4-methylthiazole <=> 4-Methyl-5-(2-phosphooxyethyl)thiazole. ATP + 5-(2-Hydroxyethyl)-4-methylthiazole <=> ADP + 4-Methyl-5-(2-phosphooxyethyl)thiazole (R04448, EC 2.7.1.50). Catalysed by hydroxyethylthiazole kinase: thiM (JVX97_11700).
2) New starting compound: 4-Amino-5-hydroxymethyl-2-methylpyrimidine <=> 4-Amino-2-methyl-5-(phosphooxymethyl)pyrimidine. ATP + 4-Amino-5-hydroxymethyl-2-methylpyrimidine <=> ADP + 4-Amino-2-methyl-5-(phosphooxymethyl)pyrimidine (R03471, EC 2.7.1.49). Catalysed by hydroxymethylpyrimidine/phosphomethylpyrimidine kinase: thiD (JVX97_11690).
3) 4-Amino-2-methyl-5-(phosphooxymethyl)pyrimidine <=> 4-Amino-5-hydroxymethyl-2-methylpyrimidine diphosphate. ATP + 4-Amino-2-methyl-5-(phosphooxymethyl)pyrimidine <=> ADP + 4-Amino-5-hydroxymethyl-2-methylpyrimidine diphosphate (R04509, EC 2.7.4.7). Catalysed by hydroxymethylpyrimidine/phosphomethylpyrimidine kinase: thiD.
4) 4-Amino-5-hydroxymethyl-2-methylpyrimidine diphosphate + 4-Methyl-5-(2-phosphooxyethyl)thiazole <=> Thiamin monophosphate. 4-Amino-5-hydroxymethyl-2-methylpyrimidine diphosphate + 4-Methyl-5-(2-phosphooxyethyl)thiazole <=> Diphosphate + Thiamin monophosphate (R03223, EC 2.5.1.3). Catalysed by thiamine-phosphate pyrophosphorylase: thiE (JVX97_11695), JVX97_13435, JVX97_13440.

Reaction sequence 36
1) Dimethylallyl diphosphate + Isopentenyl diphosphate <=> Geranyl diphosphate. Dimethylallyl diphosphate + Isopentenyl diphosphate <=> Diphosphate + Geranyl diphosphate (R01658, EC 2.5.1.1). Catalysed by geranylgeranyl diphosphate synthase, type II: JVX97_05990.
2) Geranyl diphosphate + Isopentenyl diphosphate <=> trans,trans-Farnesyl diphosphate. Geranyl diphosphate + Isopentenyl diphosphate <=> Diphosphate + trans,trans-Farnesyl diphosphate (R02003, EC 2.5.1.10). Catalysed by geranylgeranyl diphosphate synthase, type II: JVX97_05990.
3) trans,trans-Farnesyl diphosphate + Isopentenyl diphosphate <=> Geranylgeranyl diphosphate. trans,trans-Farnesyl diphosphate + Isopentenyl diphosphate <=> Diphosphate + Geranylgeranyl diphosphate (R02061, EC 2.5.1.29). Catalysed by geranylgeranyl diphosphate synthase, type II: JVX97_05990.

Reaction sequence 37
1) L-Glutamate <=> L-Glutamyl 5-phosphate. ATP + L-Glutamate <=> ADP + L-Glutamyl 5-phosphate (R00239, EC 2.7.2.11). Catalysed by glutamate 5-kinase: proB (JVX97_28600).
2) L-Glutamyl 5-phosphate <=> L-Glutamate 5-semialdehyde. L-Glutamate 5-semialdehyde + Orthophosphate + NADP+ <=> L-Glutamyl 5-phosphate + NADPH + H+ (R03313, EC 1.2.1.41). Catalysed by glutamate-5-semialdehyde dehydrogenase: JVX97_28595.
3) L-Glutamate 5-semialdehyde <=> (S)-1-Pyrroline-5-carboxylate. L-Glutamate 5-semialdehyde <=> (S)-1-Pyrroline-5-carboxylate + H2O (R03314). Non-enzymatic.
4) (S)-1-Pyrroline-5-carboxylate <=> L-Proline. Reaction R01251 (proC), as in step 3 of reaction sequence 34.

Reaction sequence 38
1) Phosphatidate <=> CDP-diacylglycerol. CTP + Phosphatidate <=> Diphosphate + CDP-diacylglycerol (R01799, EC 2.7.7.41). Catalysed by phosphatidate cytidylyltransferase: JVX97_00825, JVX97_03190, JVX97_14955.
2) CDP-diacylglycerol <=> Phosphatidylserine. CDP-diacylglycerol + L-Serine <=> CMP + Phosphatidylserine (R01800, EC 2.7.8.8). Catalysed by CDP-diacylglycerol---serine O-phosphatidyltransferase: pssA (JVX97_23280).
3) Phosphatidylserine <=> Phosphatidylethanolamine. Phosphatidylserine <=> Phosphatidylethanolamine + CO2 (R02055, EC 4.1.1.65). Catalysed by phosphatidylserine decarboxylase: JVX97_03590.

Reaction sequence 39 (genes listed for only part of it)
1) D-Glucose 1-phosphate <=> UDP-glucose. Reaction R00289. No gene is listed for this step.
2) UDP-glucose <=> Amylose. Reaction R00292. No gene is listed for this step.
3) From the substrate of step 1: D-Glucose 1-phosphate <=> ADP-glucose. ATP + D-Glucose 1-phosphate <=> Diphosphate + ADP-glucose (R00948, EC 2.7.7.27). Catalysed by glucose-1-phosphate adenylyltransferase: JVX97_21410, JVX97_21615.
4) ADP-glucose <=> Amylose. ADP-glucose + Amylose <=> ADP + Amylose (R02421, EC 2.4.1.21). Catalysed by starch synthase: JVX97_05625, JVX97_21620.
5) Amylose <=> Starch (R02110, EC 2.4.1.18). Catalysed by 1,4-alpha-glucan branching enzyme: glgB (JVX97_21625).

Reaction sequence 40
1) D-Fructose 6-phosphate <=> D-Mannose 6-phosphate. D-Mannose 6-phosphate <=> D-Fructose 6-phosphate (R00772, EC 5.3.1.8). Catalysed by mannose-6-phosphate isomerase: JVX97_06605.
2) D-Mannose 6-phosphate <=> D-Mannose 1-phosphate (R01818, EC 5.4.2.8). Catalysed by phosphomannomutase: glmM (JVX97_08475).
3) D-Mannose 1-phosphate <=> GDP-mannose. GTP + D-Mannose 1-phosphate <=> Diphosphate + GDP-mannose (R00885, EC 2.7.7.13). Catalysed by mannose-1-phosphate guanylyltransferase: JVX97_02330.

Reaction sequence 41
1) L-Serine <=> O-Acetyl-L-serine. L-Serine + Acetyl-CoA <=> O-Acetyl-L-serine + CoA (R00586, EC 2.3.1.30). Catalysed by serine O-acetyltransferase: JVX97_26850.
2) O-Acetyl-L-serine + Hydrogen sulfide <=> L-Cysteine. O-Acetyl-L-serine + Hydrogen sulfide <=> L-Cysteine + Acetate (R00897, EC 2.5.1.47). Catalysed by cysteine synthase: JVX97_21660.

Reaction sequence 42
1) GDP-mannose <=> GDP-4-dehydro-6-deoxy-D-mannose. GDP-mannose <=> GDP-4-dehydro-6-deoxy-D-mannose + H2O (R00888, EC 4.2.1.47). Catalysed by GDPmannose 4,6-dehydratase: gmd (JVX97_00295), gmd (JVX97_02320).
2) GDP-4-dehydro-6-deoxy-D-mannose <=> GDP-L-fucose. GDP-L-fucose + NADP+ <=> GDP-4-dehydro-6-deoxy-D-mannose + NADPH + H+ (R05692, EC 1.1.1.271). Catalysed by GDP-L-fucose synthase: JVX97_02325, JVX97_04140.

Reaction sequence 43 (genes listed for only part of it)
1) Palmitoyl-CoA <=> trans-Hexadec-2-enoyl-CoA. Reaction R01279. No gene is listed for this step.
2) trans-Hexadec-2-enoyl-CoA <=> (S)-3-Hydroxyhexadecanoyl-CoA. (S)-3-Hydroxyhexadecanoyl-CoA <=> trans-Hexadec-2-enoyl-CoA + H2O (R04738, EC 4.2.1.17). Catalysed by 3-hydroxyacyl-CoA dehydrogenase / enoyl-CoA hydratase / 3-hydroxybutyryl-CoA epimerase: JVX97_13305.
3) (S)-3-Hydroxyhexadecanoyl-CoA <=> 3-Oxopalmitoyl-CoA. (S)-3-Hydroxyhexadecanoyl-CoA + NAD+ <=> 3-Oxopalmitoyl-CoA + NADH + H+ (R04737, EC 1.1.1.35). Catalysed by 3-hydroxyacyl-CoA dehydrogenase: JVX97_08820; 3-hydroxyacyl-CoA dehydrogenase / enoyl-CoA hydratase / 3-hydroxybutyryl-CoA epimerase: JVX97_13305; 3-hydroxyacyl-CoA dehydrogenase: JVX97_04970.
4) 3-Oxopalmitoyl-CoA <=> Tetradecanoyl-CoA + Acetyl-CoA. Tetradecanoyl-CoA + Acetyl-CoA <=> CoA + 3-Oxopalmitoyl-CoA (R03991, EC 2.3.1.16). Catalysed by acetyl-CoA acyltransferase: JVX97_04975.
5) Tetradecanoyl-CoA <=> trans-Tetradec-2-enoyl-CoA. Reaction R03990. No gene is listed for this step.
6) trans-Tetradec-2-enoyl-CoA <=> (S)-3-Hydroxytetradecanoyl-CoA. (S)-3-Hydroxytetradecanoyl-CoA <=> trans-Tetradec-2-enoyl-CoA + H2O (R04740, EC 4.2.1.17). Catalysed by 3-hydroxyacyl-CoA dehydrogenase / enoyl-CoA hydratase / 3-hydroxybutyryl-CoA epimerase: JVX97_13305.
7) (S)-3-Hydroxytetradecanoyl-CoA <=> 3-Oxotetradecanoyl-CoA. (S)-3-Hydroxytetradecanoyl-CoA + NAD+ <=> 3-Oxotetradecanoyl-CoA + NADH (R04739, EC 1.1.1.35). Catalysed by 3-hydroxyacyl-CoA dehydrogenase: JVX97_08820; 3-hydroxyacyl-CoA dehydrogenase / enoyl-CoA hydratase / 3-hydroxybutyryl-CoA epimerase: JVX97_13305; 3-hydroxyacyl-CoA dehydrogenase: JVX97_04970.
8) 3-Oxotetradecanoyl-CoA <=> Lauroyl-CoA + Acetyl-CoA. Lauroyl-CoA + Acetyl-CoA <=> CoA + 3-Oxotetradecanoyl-CoA (R03858, EC 2.3.1.16). Catalysed by acetyl-CoA acyltransferase: JVX97_04975.
9) Lauroyl-CoA <=> 2-trans-Dodecenoyl-CoA. Reaction R03857. No gene is listed for this step.
10) 2-trans-Dodecenoyl-CoA <=> (S)-3-Hydroxydodecanoyl-CoA. (S)-3-Hydroxydodecanoyl-CoA <=> 2-trans-Dodecenoyl-CoA + H2O (R04170, EC 4.2.1.17). Catalysed by 3-hydroxyacyl-CoA dehydrogenase / enoyl-CoA hydratase / 3-hydroxybutyryl-CoA epimerase: JVX97_13305.
11) (S)-3-Hydroxydodecanoyl-CoA <=> 3-Oxododecanoyl-CoA. (S)-3-Hydroxydodecanoyl-CoA + NAD+ <=> 3-Oxododecanoyl-CoA + NADH + H+ (R04741, EC 1.1.1.35). Catalysed by 3-hydroxyacyl-CoA dehydrogenase: JVX97_08820; 3-hydroxyacyl-CoA dehydrogenase / enoyl-CoA hydratase / 3-hydroxybutyryl-CoA epimerase: JVX97_13305; 3-hydroxyacyl-CoA dehydrogenase: JVX97_04970.
12) 3-Oxododecanoyl-CoA <=> Decanoyl-CoA + Acetyl-CoA. Decanoyl-CoA + Acetyl-CoA <=> CoA + 3-Oxododecanoyl-CoA (R04742, EC 2.3.1.16). Catalysed by acetyl-CoA acyltransferase: JVX97_04975.
13) Decanoyl-CoA <=> trans-Dec-2-enoyl-CoA. Reaction R04754. No gene is listed for this step.
14) trans-Dec-2-enoyl-CoA <=> (S)-Hydroxydecanoyl-CoA. (S)-Hydroxydecanoyl-CoA <=> trans-Dec-2-enoyl-CoA + H2O (R04744, EC 4.2.1.17). Catalysed by 3-hydroxyacyl-CoA dehydrogenase / enoyl-CoA hydratase / 3-hydroxybutyryl-CoA epimerase: JVX97_13305.
15) (S)-Hydroxydecanoyl-CoA <=> 3-Oxodecanoyl-CoA. (S)-Hydroxydecanoyl-CoA + NAD+ <=> 3-Oxodecanoyl-CoA + NADH + H+ (R04743, EC 1.1.1.35). Catalysed by 3-hydroxyacyl-CoA dehydrogenase: JVX97_08820; 3-hydroxyacyl-CoA dehydrogenase: JVX97_04970.
16) 3-Oxodecanoyl-CoA <=> Octanoyl-CoA + Acetyl-CoA. Octanoyl-CoA + Acetyl-CoA <=> CoA + 3-Oxodecanoyl-CoA (R03778, EC 2.3.1.16). Catalysed by acetyl-CoA acyltransferase: JVX97_04975.
17) Octanoyl-CoA <=> trans-Oct-2-enoyl-CoA. Reaction R03777. No gene is listed for this step.
18) trans-Oct-2-enoyl-CoA <=> (S)-3-Hydroxyoctanoyl-CoA. (S)-3-Hydroxyoctanoyl-CoA <=> trans-Oct-2-enoyl-CoA + H2O (R04746, EC 4.2.1.17). Catalysed by 3-hydroxyacyl-CoA dehydrogenase / enoyl-CoA hydratase / 3-hydroxybutyryl-CoA epimerase: JVX97_13305.
19) (S)-3-Hydroxyoctanoyl-CoA <=> 3-Oxooctanoyl-CoA. (S)-3-Hydroxyoctanoyl-CoA + NAD+ <=> 3-Oxooctanoyl-CoA + NADH + H+ (R04745, EC 1.1.1.35). Catalysed by 3-hydroxyacyl-CoA dehydrogenase: JVX97_08820; 3-hydroxyacyl-CoA dehydrogenase / enoyl-CoA hydratase / 3-hydroxybutyryl-CoA epimerase: JVX97_13305; 3-hydroxyacyl-CoA dehydrogenase: JVX97_04970.
20) 3-Oxooctanoyl-CoA <=> Hexanoyl-CoA + Acetyl-CoA. Hexanoyl-CoA + Acetyl-CoA <=> CoA + 3-Oxooctanoyl-CoA (R04747, EC 2.3.1.16). Catalysed by acetyl-CoA acyltransferase: JVX97_04975.
21) Hexanoyl-CoA <=> trans-Hex-2-enoyl-CoA. Reaction R04751. No gene is listed for this step.
22) trans-Hex-2-enoyl-CoA <=> (S)-Hydroxyhexanoyl-CoA. (S)-Hydroxyhexanoyl-CoA <=> trans-Hex-2-enoyl-CoA + H2O (R04749, EC 4.2.1.17). Catalysed by 3-hydroxyacyl-CoA dehydrogenase / enoyl-CoA hydratase / 3-hydroxybutyryl-CoA epimerase: JVX97_13305.
23) (S)-Hydroxyhexanoyl-CoA <=> 3-Oxohexanoyl-CoA. (S)-Hydroxyhexanoyl-CoA + NAD+ <=> 3-Oxohexanoyl-CoA + NADH + H+ (R04748, EC 1.1.1.35). Catalysed by 3-hydroxyacyl-CoA dehydrogenase: JVX97_08820; 3-hydroxyacyl-CoA dehydrogenase / enoyl-CoA hydratase / 3-hydroxybutyryl-CoA epimerase: JVX97_13305; 3-hydroxyacyl-CoA dehydrogenase: JVX97_04970.
24) 3-Oxohexanoyl-CoA <=> Butanoyl-CoA + Acetyl-CoA. Acetyl-CoA + Butanoyl-CoA <=> CoA + 3-Oxohexanoyl-CoA (R01177, EC 2.3.1.16, 2.3.1.9). Catalysed by acetyl-CoA C-acetyltransferase: JVX97_13315; acetyl-CoA acyltransferase: JVX97_04975.
25) Butanoyl-CoA <=> Crotonoyl-CoA. Reaction R01175. No gene is listed for this step.
26) Crotonoyl-CoA <=> (S)-3-Hydroxybutanoyl-CoA. (S)-3-Hydroxybutanoyl-CoA <=> Crotonoyl-CoA + H2O (R03026, EC 4.2.1.150, 4.2.1.17). Catalysed by short-chain-enoyl-CoA hydratase: JVX97_03835; 3-hydroxyacyl-CoA dehydrogenase / enoyl-CoA hydratase / 3-hydroxybutyryl-CoA epimerase: JVX97_13305.
27) (S)-3-Hydroxybutanoyl-CoA <=> Acetoacetyl-CoA. (S)-3-Hydroxybutanoyl-CoA + NAD+ <=> Acetoacetyl-CoA + NADH + H+ (R01975, EC 1.1.1.35). Catalysed by 3-hydroxyacyl-CoA dehydrogenase: JVX97_08820; 3-hydroxyacyl-CoA dehydrogenase / enoyl-CoA hydratase / 3-hydroxybutyryl-CoA epimerase: JVX97_13305; 3-hydroxyacyl-CoA dehydrogenase: JVX97_04970.
28) Acetoacetyl-CoA <=> Acetyl-CoA. 2 Acetyl-CoA <=> CoA + Acetoacetyl-CoA (R00238, EC 2.3.1.16, 2.3.1.9). Catalysed by acetyl-CoA C-acetyltransferase: JVX97_13315; acetyl-CoA acyltransferase: JVX97_04975.

Reaction sequence 44
1) Pyruvate <=> (S)-2-Acetolactate. (S)-2-Acetolactate + CO2 <=> 2 Pyruvate (R00226, EC 2.2.1.6). Catalysed by acetolactate synthase I/III small subunit: ilvN (JVX97_05390).
2) (S)-2-Acetolactate <=> 3-Hydroxy-3-methyl-2-oxobutanoic acid (R05071, EC 1.1.1.86). Catalysed by ketol-acid reductoisomerase: ilvC (JVX97_05380).
3) 3-Hydroxy-3-methyl-2-oxobutanoic acid => (R)-2,3-Dihydroxy-3-methylbutanoate. (R)-2,3-Dihydroxy-3-methylbutanoate + NADP+ <=> 3-Hydroxy-3-methyl-2-oxobutanoic acid + NADPH + H+ (R04440, EC 1.1.1.86). Catalysed by ketol-acid reductoisomerase: ilvC.
Alternative to steps 2-3: (S)-2-Acetolactate => (R)-2,3-Dihydroxy-3-methylbutanoate. (R)-2,3-Dihydroxy-3-methylbutanoate + NADP+ <=> (S)-2-Acetolactate + NADPH + H+ (R04439, EC 1.1.1.86). Catalysed by ketol-acid reductoisomerase: ilvC.
4) (R)-2,3-Dihydroxy-3-methylbutanoate <=> 3-Methyl-2-oxobutanoic acid. (R)-2,3-Dihydroxy-3-methylbutanoate <=> 3-Methyl-2-oxobutanoic acid + H2O (R04441, EC 4.2.1.9). Catalysed by dihydroxy-acid dehydratase: ilvD (JVX97_05400).
5) 3-Methyl-2-oxobutanoic acid <=> L-Valine. Reaction R01214 (JVX97_05405, JVX97_05925, JVX97_22030), as in step 1 of reaction sequence 21.
6) New starting compound: 2-Oxobutanoate <=> (S)-2-Aceto-2-hydroxybutanoate. Pyruvate + 2-Oxobutanoate <=> (S)-2-Aceto-2-hydroxybutanoate + CO2 (R08648, EC 2.2.1.6). Catalysed by acetolactate synthase I/III small subunit: ilvN.
7) (S)-2-Aceto-2-hydroxybutanoate <=> (R)-3-Hydroxy-3-methyl-2-oxopentanoate (R05069, EC 1.1.1.86). Catalysed by ketol-acid reductoisomerase: ilvC.
8) (R)-3-Hydroxy-3-methyl-2-oxopentanoate => (R)-2,3-Dihydroxy-3-methylpentanoate. (R)-2,3-Dihydroxy-3-methylpentanoate + NADP+ <=> (R)-3-Hydroxy-3-methyl-2-oxopentanoate + NADPH + H+ (R05068, EC 1.1.1.86). Catalysed by ketol-acid reductoisomerase: ilvC.
9) (R)-2,3-Dihydroxy-3-methylpentanoate <=> (S)-3-Methyl-2-oxopentanoic acid. (R)-2,3-Dihydroxy-3-methylpentanoate <=> (S)-3-Methyl-2-oxopentanoic acid + H2O (R05070, EC 4.2.1.9). Catalysed by dihydroxy-acid dehydratase: ilvD.
10) (S)-3-Methyl-2-oxopentanoic acid <=> L-Isoleucine. L-Isoleucine + 2-Oxoglutarate <=> (S)-3-Methyl-2-oxopentanoic acid + L-Glutamate (R02199, EC 2.6.1.42). Catalysed by branched-chain amino acid aminotransferase: JVX97_05405, JVX97_05925, JVX97_22030.

Reaction sequence 45 (genes listed for only part of it)
1) UDP-N-acetyl-alpha-D-glucosamine <=> UDP-3-O-(3-hydroxytetradecanoyl)-N-acetylglucosamine. (3R)-3-Hydroxytetradecanoyl-[acyl-carrier protein] + UDP-N-acetyl-alpha-D-glucosamine <=> Acyl-carrier protein + UDP-3-O-(3-hydroxytetradecanoyl)-N-acetylglucosamine (R04567, EC 2.3.1.129). Catalysed by UDP-N-acetylglucosamine acyltransferase: lpxA (JVX97_01190).
2) UDP-3-O-(3-hydroxytetradecanoyl)-N-acetylglucosamine <=> UDP-3-O-(3-hydroxytetradecanoyl)-D-glucosamine. UDP-3-O-(3-hydroxytetradecanoyl)-N-acetylglucosamine + H2O <=> UDP-3-O-(3-hydroxytetradecanoyl)-D-glucosamine + Acetate (R04587, EC 3.5.1.108). Catalysed by UDP-3-O-[3-hydroxymyristoyl] N-acetylglucosamine deacetylase / 3-hydroxyacyl-[acyl-carrier-protein] dehydratase: JVX97_01195.
3) UDP-3-O-(3-hydroxytetradecanoyl)-D-glucosamine <=> UDP-2,3-bis(3-hydroxytetradecanoyl)glucosamine. UDP-3-O-(3-hydroxytetradecanoyl)-D-glucosamine + (3R)-3-Hydroxytetradecanoyl-[acyl-carrier protein] <=> UDP-2,3-bis(3-hydroxytetradecanoyl)glucosamine + Acyl-carrier protein (R04550, EC 2.3.1.191). Catalysed by UDP-3-O-[3-hydroxymyristoyl] glucosamine N-acyltransferase: lpxD (JVX97_01200).
4) UDP-2,3-bis(3-hydroxytetradecanoyl)glucosamine <=> Lipid X. UDP-2,3-bis(3-hydroxytetradecanoyl)glucosamine + H2O <=> UMP + Lipid X (R04549, EC 3.6.1.54). Catalysed by UDP-2,3-diacylglucosamine hydrolase: JVX97_28515.
5) UDP-2,3-bis(3-hydroxytetradecanoyl)glucosamine + Lipid X <=> Lipid A disaccharide. UDP-2,3-bis(3-hydroxytetradecanoyl)glucosamine + Lipid X <=> UDP + Lipid A disaccharide (R04606, EC 2.4.1.182). Catalysed by lipid-A-disaccharide synthase: lpxB (JVX97_11935).
6) Lipid A disaccharide <=> 2,3,2'3'-Tetrakis(3-hydroxytetradecanoyl)-D-glucosaminyl-1,6-beta-D-glucosamine 1,4'-bisphosphate. ATP + Lipid A disaccharide <=> ADP + 2,3,2'3'-Tetrakis(3-hydroxytetradecanoyl)-D-glucosaminyl-1,6-beta-D-glucosamine 1,4'-bisphosphate (R04657, EC 2.7.1.130). Catalysed by tetraacyldisaccharide 4'-kinase: lpxK (JVX97_03035).
7) 2,3,2'3'-Tetrakis(3-hydroxytetradecanoyl)-D-glucosaminyl-1,6-beta-D-glucosamine 1,4'-bisphosphate <=> 3-Deoxy-D-manno-octulosonyl-lipid IV(A). 2,3,2'3'-Tetrakis(3-hydroxytetradecanoyl)-D-glucosaminyl-1,6-beta-D-glucosamine 1,4'-bisphosphate + CMP-3-deoxy-D-manno-octulosonate <=> 3-Deoxy-D-manno-octulosonyl-lipid IV(A) + CMP (R04658, EC 2.4.99.12). Catalysed by 3-deoxy-D-manno-octulosonic-acid transferase: JVX97_01155.
8) 3-Deoxy-D-manno-octulosonyl-lipid IV(A) <=> KDO2-lipid IVA. 3-Deoxy-D-manno-octulosonyl-lipid IV(A) + CMP-3-deoxy-D-manno-octulosonate <=> KDO2-lipid IVA + CMP (R05074, EC 2.4.99.13). Catalysed by 3-deoxy-D-manno-octulosonic-acid transferase: JVX97_01155.
9) KDO2-lipid IVA <=> Lauroyl-KDO2-lipid IV(A). Dodecanoyl-[acyl-carrier protein] + KDO2-lipid IVA <=> Lauroyl-KDO2-lipid IV(A) + Acyl-carrier protein (R05146, EC 2.3.1.241). Catalysed by Kdo2-lipid IVA lauroyltransferase/acyltransferase: JVX97_07865.
10) Lauroyl-KDO2-lipid IV(A) <=> KDO2-lipid A. Reaction R05075. No gene is listed for this step.

Reaction sequence 46 (genes listed for only part of it)
1) L-Aspartate <=> 4-Phospho-L-aspartate. Reaction R00480 (JVX97_18670, JVX97_21770, thrA), as in step 1 of reaction sequence 10.
2) 4-Phospho-L-aspartate <=> L-Aspartate 4-semialdehyde. Reaction R02291 (JVX97_04220), as in step 2 of reaction sequence 10.
3) L-Aspartate 4-semialdehyde <=> (2S,4S)-4-Hydroxy-2,3,4,5-tetrahydrodipicolinate. Reaction R10147 (JVX97_07850), as in step 3 of reaction sequence 10.
4) (2S,4S)-4-Hydroxy-2,3,4,5-tetrahydrodipicolinate <=> 2,3,4,5-Tetrahydrodipicolinate. Reaction R04198 (dapB, JVX97_13100), as in step 4 of reaction sequence 10. Alternatively: Reaction R04199 (dapB, JVX97_13100), as in step 4 of reaction sequence 10.
5) 2,3,4,5-Tetrahydrodipicolinate <=> N-Succinyl-2-L-amino-6-oxoheptanedioate. Succinyl-CoA + 2,3,4,5-Tetrahydrodipicolinate + H2O <=> CoA + N-Succinyl-2-L-amino-6-oxoheptanedioate (R04365, EC 2.3.1.117). Catalysed by 2,3,4,5-tetrahydropyridine-2,6-dicarboxylate N-succinyltransferase: JVX97_01270.
6) N-Succinyl-2-L-amino-6-oxoheptanedioate <=> N-Succinyl-LL-2,6-diaminoheptanedioate. N-Succinyl-LL-2,6-diaminoheptanedioate + 2-Oxoglutarate <=> N-Succinyl-2-L-amino-6-oxoheptanedioate + L-Glutamate (R04475, EC 2.6.1.17). Catalysed by acetylornithine/N-succinyldiaminopimelate aminotransferase: JVX97_00390, JVX97_26770.
7) N-Succinyl-LL-2,6-diaminoheptanedioate <=> LL-2,6-Diaminoheptanedioate. Reaction R02734. No gene is listed for this step.
8) LL-2,6-Diaminoheptanedioate <=> meso-2,6-Diaminoheptanedioate. Reaction R02735 (JVX97_04735), as in step 6 of reaction sequence 10.
9) meso-2,6-Diaminoheptanedioate <=> L-Lysine. Reaction R00451 (lysA), as in step 7 of reaction sequence 10.

Reaction sequence 47 (genes listed for only part of it)
1) GTP <=> 2,5-Diamino-6-(5-phospho-D-ribosylamino)pyrimidin-4(3H)-one. GTP + 4 H2O <=> Formate + 2,5-Diamino-6-(5-phospho-D-ribosylamino)pyrimidin-4(3H)-one + 2 Orthophosphate (R00425, EC 3.5.4.25). Catalysed by 3,4-dihydroxy 2-butanone 4-phosphate synthase / GTP cyclohydrolase II: JVX97_06720.
2) 2,5-Diamino-6-(5-phospho-D-ribosylamino)pyrimidin-4(3H)-one <=> 5-Amino-6-(5'-phosphoribosylamino)uracil. 2,5-Diamino-6-(5-phospho-D-ribosylamino)pyrimidin-4(3H)-one + H2O <=> 5-Amino-6-(5'-phosphoribosylamino)uracil + Ammonia (R03459, EC 3.5.4.26). Catalysed by diaminohydroxyphosphoribosylaminopyrimidine deaminase / 5-amino-6-(5-phosphoribosylamino)uracil reductase: ribD (JVX97_12150).
3) 5-Amino-6-(5'-phosphoribosylamino)uracil <=> 5-Amino-6-(5'-phospho-D-ribitylamino)uracil. 5-Amino-6-(5'-phospho-D-ribitylamino)uracil + NADP+ <=> 5-Amino-6-(5'-phosphoribosylamino)uracil + NADPH + H+ (R03458, EC 1.1.1.193). Catalysed by diaminohydroxyphosphoribosylaminopyrimidine deaminase / 5-amino-6-(5-phosphoribosylamino)uracil reductase: ribD.
4) 5-Amino-6-(5'-phospho-D-ribitylamino)uracil <=> 5-Amino-6-(1-D-ribitylamino)uracil. Reaction R07280. No gene is listed for this step.
5) New starting compound: D-Ribulose 5-phosphate <=> L-3,4-Dihydroxybutan-2-one 4-phosphate. D-Ribulose 5-phosphate <=> L-3,4-Dihydroxybutan-2-one 4-phosphate + Formate (R07281, EC 4.1.99.12). Catalysed by 3,4-dihydroxy 2-butanone 4-phosphate synthase: ribB (JVX97_18900); 3,4-dihydroxy 2-butanone 4-phosphate synthase / GTP cyclohydrolase II: JVX97_06720.
6) 5-Amino-6-(1-D-ribitylamino)uracil + L-3,4-Dihydroxybutan-2-one 4-phosphate <=> 6,7-Dimethyl-8-(D-ribityl)lumazine. 5-Amino-6-(1-D-ribitylamino)uracil + L-3,4-Dihydroxybutan-2-one 4-phosphate <=> 6,7-Dimethyl-8-(D-ribityl)lumazine + 2 H2O + Orthophosphate (R04457, EC 2.5.1.78). Catalysed by 6,7-dimethyl-8-ribityllumazine synthase: JVX97_01245.
7) 6,7-Dimethyl-8-(D-ribityl)lumazine <=> Riboflavin. 2 6,7-Dimethyl-8-(D-ribityl)lumazine <=> Riboflavin + 5-Amino-6-(1-D-ribitylamino)uracil (R00066, EC 2.5.1.9). Catalysed by riboflavin synthase: JVX97_21555.
8) Riboflavin <=> FMN. ATP + Riboflavin <=> ADP + FMN (R00549, EC 2.7.1.26). Catalysed by riboflavin kinase / FMN adenylyltransferase: JVX97_12405.
9) FMN <=> FAD. ATP + FMN <=> Diphosphate + FAD (R00161, EC 2.7.7.2). Catalysed by riboflavin kinase / FMN adenylyltransferase: JVX97_12405.

Reaction sequence 48 (genes listed for only part of it)
1) L-Aspartate <=> 4-Phospho-L-aspartate. Reaction R00480 (JVX97_18670, JVX97_21770, thrA), as in step 1 of reaction sequence 10.
2) 4-Phospho-L-aspartate <=> L-Aspartate 4-semialdehyde. Reaction R02291 (JVX97_04220), as in step 2 of reaction sequence 10.
3) L-Aspartate 4-semialdehyde <=> L-Homoserine. Reaction R01773 (JVX97_13220, thrA), as in step 3 of reaction sequence 16. Alternatively: Reaction R01775 (JVX97_13220, thrA), as in step 3 of reaction sequence 16.
4) L-Homoserine <=> O-Succinyl-L-homoserine. Succinyl-CoA + L-Homoserine <=> CoA + O-Succinyl-L-homoserine (R01777, EC 2.3.1.46). Catalysed by homoserine O-acetyltransferase/O-succinyltransferase: metX (JVX97_13225); homoserine O-succinyltransferase/O-acetyltransferase: metA (JVX97_17405).
5) O-Succinyl-L-homoserine <=> L-Cystathionine. Reaction R03260. No gene is listed for this step.
6) From the product of step 3: L-Homoserine <=> O-Phospho-L-homoserine. Reaction R01771 (JVX97_06840), as in step 4 of reaction sequence 16.
7) O-Phospho-L-homoserine <=> L-Cystathionine. Reaction R13363. No gene is listed for this step.
8) L-Cystathionine <=> L-Homocysteine. L-Cystathionine + H2O <=> L-Homocysteine + Ammonia + Pyruvate (R01286, EC 4.4.1.13). Catalysed by cysteine-S-conjugate beta-lyase: JVX97_21575.
9) L-Homocysteine <=> L-Methionine. 5-Methyltetrahydropteroyltri-L-glutamate + L-Homocysteine <=> Tetrahydropteroyltri-L-glutamate + L-Methionine (R04405, EC 2.1.1.14). Catalysed by 5-methyltetrahydropteroyltriglutamate--homocysteine methyltransferase: metE (JVX97_00735).

Reaction sequence 49 (genes listed for only part of it)
1) Malonyl-[acyl-carrier protein] <=> Malonyl-[acp] methyl ester. S-Adenosyl-L-methionine + Malonyl-[acyl-carrier protein] <=> S-Adenosyl-L-homocysteine + Malonyl-[acp] methyl ester (R09543, EC 2.1.1.197). Catalysed by malonyl-CoA O-methyltransferase: bioC (JVX97_07300).
2) Malonyl-[acp] methyl ester <=> 3-Ketoglutaryl-[acp] methyl ester. Malonyl-[acp] methyl ester + Malonyl-[acyl-carrier protein] <=> 3-Ketoglutaryl-[acp] methyl ester + CO2 + Acyl-carrier protein (R10115, EC 2.3.1.179, 2.3.1.41). Catalysed by 3-oxoacyl-[acyl-carrier-protein] synthase I: JVX97_21150, JVX97_21850, JVX97_21890; 3-oxoacyl-[acyl-carrier-protein] synthase II: fabF.
3) 3-Ketoglutaryl-[acp] methyl ester <=> 3-Hydroxyglutaryl-[acp] methyl ester. 3-Ketoglutaryl-[acp] methyl ester + NADPH + H+ <=> 3-Hydroxyglutaryl-[acp] methyl ester + NADP+ (R10116, EC 1.1.1.100). Catalysed by 3-oxoacyl-[acyl-carrier protein] reductase: JVX97_07235, fabG.
4) 3-Hydroxyglutaryl-[acp] methyl ester <=> Enoylglutaryl-[acp] methyl ester. 3-Hydroxyglutaryl-[acp] methyl ester <=> Enoylglutaryl-[acp] methyl ester + H2O (R10117, EC 4.2.1.59). Catalysed by 3-hydroxyacyl-[acyl-carrier-protein] dehydratase: JVX97_21155, JVX97_21915.
5) Enoylglutaryl-[acp] methyl ester <=> Glutaryl-[acp] methyl ester. Reaction R10118. No gene is listed for this step.
6) Glutaryl-[acp] methyl ester <=> 3-Ketopimeloyl-[acp] methyl ester. Glutaryl-[acp] methyl ester + Malonyl-[acyl-carrier protein] <=> 3-Ketopimeloyl-[acp] methyl ester + CO2 + Acyl-carrier protein (R10119, EC 2.3.1.179, 2.3.1.41). Catalysed by 3-oxoacyl-[acyl-carrier-protein] synthase I: JVX97_21150, JVX97_21850, JVX97_21890; 3-oxoacyl-[acyl-carrier-protein] synthase II: fabF.
7) 3-Ketopimeloyl-[acp] methyl ester <=> 3-Hydroxypimeloyl-[acp] methyl ester. 3-Ketopimeloyl-[acp] methyl ester + NADPH + H+ <=> 3-Hydroxypimeloyl-[acp] methyl ester + NADP+ (R10120, EC 1.1.1.100). Catalysed by 3-oxoacyl-[acyl-carrier protein] reductase: JVX97_07235, fabG.
8) 3-Hydroxypimeloyl-[acp] methyl ester <=> Enoylpimeloyl-[acp] methyl ester. 3-Hydroxypimeloyl-[acp] methyl ester <=> Enoylpimeloyl-[acp] methyl ester + H2O (R10121, EC 4.2.1.59). Catalysed by 3-hydroxyacyl-[acyl-carrier-protein] dehydratase: JVX97_21155, JVX97_21915.
9) Enoylpimeloyl-[acp] methyl ester <=> Pimeloyl-[acyl-carrier protein] methyl ester. Reaction R10122. No gene is listed for this step.
10) Pimeloyl-[acyl-carrier protein] methyl ester <=> Pimeloyl-[acyl-carrier protein]. Reaction R09725. No gene is listed for this step.

Reaction sequence 50 (genes listed for only part of it)
1) L-Glutamyl-tRNA(Glu) <=> (S)-4-Amino-5-oxopentanoate. Reaction R04109 (hemA), as in step 2 of reaction sequence 6.
2) (S)-4-Amino-5-oxopentanoate <=> 5-Aminolevulinate. Reaction R02272 (hemL, JVX97_02430, JVX97_22230), as in step 3 of reaction sequence 6.
3) 5-Aminolevulinate <=> Porphobilinogen. Reaction R00036 (hemB), as in step 4 of reaction sequence 6.
4) Porphobilinogen <=> Hydroxymethylbilane. Reaction R00084 (hemC), as in step 5 of reaction sequence 6.
5) Hydroxymethylbilane <=> Uroporphyrinogen III. Reaction R03165 (JVX97_04795), as in step 6 of reaction sequence 6.
6) Uroporphyrinogen III <=> Precorrin 2. 2 S-Adenosyl-L-methionine + Uroporphyrinogen III <=> 2 S-Adenosyl-L-homocysteine + Precorrin 2 (R03194, EC 2.1.1.107). Catalysed by uroporphyrin-III C-methyltransferase: cobA (JVX97_18600).
7) Precorrin 2 <=> Sirohydrochlorin. Precorrin 2 + NAD+ <=> Sirohydrochlorin + NADH + H+ (R03947, EC 1.3.1.76). Catalysed by precorrin-2 dehydrogenase: JVX97_18605.
8) Sirohydrochlorin <=> Siroheme. Reaction R02864. No gene is listed for this step.

Reaction sequence 51 (genes listed for only part of it)
1) Sulfur-carrier protein <=> Adenylyl-[sulfur-carrier protein]. Reaction R07459. No gene is listed for this step.
2) Adenylyl-[sulfur-carrier protein] <=> Thiocarboxy-[sulfur-carrier protein]. Reaction R07461. No gene is listed for this step.
3) New starting compound: L-Tyrosine <=> Iminoglycine. L-Tyrosine + S-Adenosyl-L-methionine + Reduced acceptor <=> Iminoglycine + 4-Cresol + 5'-Deoxyadenosine + L-Methionine + Acceptor (R10246, EC 4.1.99.19). Catalysed by 2-iminoacetate synthase: thiH (JVX97_13425).

Name of this pathway: Metabolic pathways - Sphingobacterium siyangense
KEGG pathway ssiy01100
